v4.1.2 (JBiaggi/GECKO): Glycolysis (part 1 of 2)
Organism: Yarrowia lipolytica
185 reactions and 49 genes.

- 0.088858 prot_Q6CA04 + 3-methyl-2-oxobutanoate + H+ → carbon dioxide + isobutyraldehyde in the cytoplasm. 3-methyl-2-oxobutanoate decarboxylase (EC 4.1.1.-, 4.1.1.1, 4.1.1.43, 4.1.1.74), encoded by YALI0D06930g. PMID 12902239.
- 0.00624241 prot_Q6CGX5 + H+ + isobutyraldehyde + NADH → isobutanol + NAD in the cytoplasm. aldehyde dehydrogenase (isobutyl alcohol, NAD) (EC 1.1.1.-, 1.1.1.1, 1.1.1.284), encoded by YALI0A15147g. PMID 12702265. Reaction included due to orthology with S. cerevisiae gene, added by getModelFromHomology
- 0.00625338 prot_Q6CGT5 + H+ + isobutyraldehyde + NADH → isobutanol + NAD in the cytoplasm. aldehyde dehydrogenase (isobutyl alcohol, NAD) (EC 1.1.1.-, 1.1.1.1, 1.1.1.284), encoded by YALI0A16379g. PMID 12702265. Reaction included due to orthology with S. cerevisiae gene, added by getModelFromHomology
- 0.00626569 prot_Q6C7T0 + H+ + isobutyraldehyde + NADH → isobutanol + NAD in the cytoplasm. aldehyde dehydrogenase (isobutyl alcohol, NAD) (EC 1.1.1.-, 1.1.1.1, 1.1.1.284), encoded by YALI0D25630g. PMID 12702265. Reaction included due to orthology with S. cerevisiae gene, added by getModelFromHomology
- 0.00633759 prot_Q6C6P0 + H+ + isobutyraldehyde + NADH → isobutanol + NAD in the cytoplasm. aldehyde dehydrogenase (isobutyl alcohol, NAD) (EC 1.1.1.-, 1.1.1.1, 1.1.1.284), encoded by YALI0E07766g. PMID 12702265. Reaction included due to orthology with S. cerevisiae gene, added by getModelFromHomology
- 0.00629725 prot_F2Z678 + H+ + isobutyraldehyde + NADH → isobutanol + NAD in the cytoplasm. aldehyde dehydrogenase (isobutyl alcohol, NAD) (EC 1.1.1.-, 1.1.1.1, 1.1.1.284), encoded by YALI0E17787g. PMID 12702265. Reaction included due to orthology with S. cerevisiae gene, added by getModelFromHomology
- 0.32533 prot_Q6C297 + H+ + isobutyraldehyde + NADH → isobutanol + NAD in the cytoplasm. aldehyde dehydrogenase (isobutyl alcohol, NAD) (EC 1.1.1.-, 1.1.1.1, 1.1.1.284), encoded by YALI0F09603g. PMID 12702265. Reaction included due to orthology with S. cerevisiae gene, added by getModelFromHomology
- 0.0841787 prot_Q6C9L5 + 3-methyl-2-oxobutanoate + H+ → carbon dioxide + isobutyraldehyde in the cytoplasm. 3-methyl-2-oxobutanoate decarboxylase (EC 4.1.1.-, 4.1.1.1, 4.1.1.43, 4.1.1.74), encoded by YALI0D10131g. PMID 12902239.
- 0.088858 prot_Q6CA04 + (S)-3-methyl-2-oxopentanoate + H+ → 2-methylbutanal + carbon dioxide in the cytoplasm. 3-methyl-2-oxopentanoate decarboxylase (EC 4.1.1.-, 4.1.1.1, 4.1.1.43, 4.1.1.74), encoded by YALI0D06930g. PMID 12902239.
- 0.00624241 prot_Q6CGX5 + 2-methylbutanal + H+ + NADH → 2-methylbutanol + NAD in the cytoplasm. aldehyde dehydrogenase (2-methylbutanol, NAD) (EC 1.1.1.-, 1.1.1.1, 1.1.1.284), encoded by YALI0A15147g. PMID 12702265. Reaction included due to orthology with S. cerevisiae gene, added by getModelFromHomology
- 0.00625338 prot_Q6CGT5 + 2-methylbutanal + H+ + NADH → 2-methylbutanol + NAD in the cytoplasm. aldehyde dehydrogenase (2-methylbutanol, NAD) (EC 1.1.1.-, 1.1.1.1, 1.1.1.284), encoded by YALI0A16379g. PMID 12702265. Reaction included due to orthology with S. cerevisiae gene, added by getModelFromHomology
- 0.00626569 prot_Q6C7T0 + 2-methylbutanal + H+ + NADH → 2-methylbutanol + NAD in the cytoplasm. aldehyde dehydrogenase (2-methylbutanol, NAD) (EC 1.1.1.-, 1.1.1.1, 1.1.1.284), encoded by YALI0D25630g. PMID 12702265. Reaction included due to orthology with S. cerevisiae gene, added by getModelFromHomology
- 0.00633759 prot_Q6C6P0 + 2-methylbutanal + H+ + NADH → 2-methylbutanol + NAD in the cytoplasm. aldehyde dehydrogenase (2-methylbutanol, NAD) (EC 1.1.1.-, 1.1.1.1, 1.1.1.284), encoded by YALI0E07766g. PMID 12702265. Reaction included due to orthology with S. cerevisiae gene, added by getModelFromHomology
- 0.00629725 prot_F2Z678 + 2-methylbutanal + H+ + NADH → 2-methylbutanol + NAD in the cytoplasm. aldehyde dehydrogenase (2-methylbutanol, NAD) (EC 1.1.1.-, 1.1.1.1, 1.1.1.284), encoded by YALI0E17787g. PMID 12702265. Reaction included due to orthology with S. cerevisiae gene, added by getModelFromHomology
- 0.32533 prot_Q6C297 + 2-methylbutanal + H+ + NADH → 2-methylbutanol + NAD in the cytoplasm. aldehyde dehydrogenase (2-methylbutanol, NAD) (EC 1.1.1.-, 1.1.1.1, 1.1.1.284), encoded by YALI0F09603g. PMID 12702265. Reaction included due to orthology with S. cerevisiae gene, added by getModelFromHomology
- 0.637781 prot_Q6CGV3 + 2-methylbutanal + H+ + NADPH → 2-methylbutanol + NADP(+) in the cytoplasm. aldehyde dehydrogenase (2-methylbutanol, NADP) (EC 1.1.1.-, 1.1.1.2), encoded by YALI0A15906g. PMID 12210903, 12423374. Reaction included due to bidirectional BLAST with S. cerevisiae gene, added by getModelFromHomology
- 0.0616875 prot_Q6CD79 + acetaldehyde + H2O + NADP(+) → acetate + 2 H+ + NADPH in the cytoplasm. aldehyde dehydrogenase (acetaldehyde, NADP) (EC 1.2.1.4), encoded by YALI0C03025g. PMID 15256563. Reaction included due to orthology with S. cerevisiae gene, added by getModelFromHomology
- 0.00213856 prot_Q6C2Q5 + acetate + ATP + coenzyme A → acetyl-CoA + AMP + diphosphate in the cytoplasm. acetyl-CoA synthetase (EC 6.2.1.1), encoded by YALI0F05962g. PMID 8910545. Reaction included due to bidirectional BLAST with S. cerevisiae gene, added by getModelFromHomology
- 0.0615799 prot_Q6C9V7 + acetaldehyde + H2O + NADP(+) → acetate + 2 H+ + NADPH in the cytoplasm. aldehyde dehydrogenase (acetaldehyde, NADP) (EC 1.2.1.4), encoded by YALI0D07942g. PMID 15256563. Reaction included due to orthology with S. cerevisiae gene, added by getModelFromHomology
- 0.0654201 prot_Q6C7J6 + acetaldehyde + H2O + NADP(+) → acetate + 2 H+ + NADPH in the cytoplasm. aldehyde dehydrogenase (acetaldehyde, NADP) (EC 1.2.1.4), encoded by YALI0E00264g. PMID 15256563. Reaction included due to orthology with S. cerevisiae gene, added by getModelFromHomology
- 0.0649028 prot_Q6C2W9 + acetaldehyde + H2O + NADP(+) → acetate + 2 H+ + NADPH in the cytoplasm. aldehyde dehydrogenase (acetaldehyde, NADP) (EC 1.2.1.4), encoded by YALI0F04444g. PMID 15256563. Reaction included due to orthology with S. cerevisiae gene, added by getModelFromHomology
- 0.0616875 prot_Q6CD79 + H2O + indol-3-ylacetaldehyde + NADP(+) → 2 H+ + indole-3-acetate + NADPH in the cytoplasm. aldehyde dehydrogenase (indole-3-acetaldehyde, NADP) (EC 1.2.1.4), encoded by YALI0C03025g. Reaction included due to orthology with S. cerevisiae gene, added by getModelFromHomology
- 0.0615799 prot_Q6C9V7 + H2O + indol-3-ylacetaldehyde + NADP(+) → 2 H+ + indole-3-acetate + NADPH in the cytoplasm. aldehyde dehydrogenase (indole-3-acetaldehyde, NADP) (EC 1.2.1.4), encoded by YALI0D07942g. Reaction included due to orthology with S. cerevisiae gene, added by getModelFromHomology
- 0.0654201 prot_Q6C7J6 + H2O + indol-3-ylacetaldehyde + NADP(+) → 2 H+ + indole-3-acetate + NADPH in the cytoplasm. aldehyde dehydrogenase (indole-3-acetaldehyde, NADP) (EC 1.2.1.4), encoded by YALI0E00264g. Reaction included due to orthology with S. cerevisiae gene, added by getModelFromHomology
- 0.0649028 prot_Q6C2W9 + H2O + indol-3-ylacetaldehyde + NADP(+) → 2 H+ + indole-3-acetate + NADPH in the cytoplasm. aldehyde dehydrogenase (indole-3-acetaldehyde, NADP) (EC 1.2.1.4), encoded by YALI0F04444g. Reaction included due to orthology with S. cerevisiae gene, added by getModelFromHomology
- 0.69924 prot_Q6CFG7 + 2-methylbutanal + H+ + NADPH → 2-methylbutanol + NADP(+) in the cytoplasm. aldehyde dehydrogenase (2-methylbutanol, NADP) (EC 1.1.1.-, 1.1.1.2), encoded by YALI0B07117g. PMID 12210903, 12423374. Reaction included due to bidirectional BLAST with S. cerevisiae gene, added by getModelFromHomology
- 2.40745 prot_Q6CDR7 + 2-methylbutanal + H+ + NADPH → 2-methylbutanol + NADP(+) in the cytoplasm. aldehyde dehydrogenase (2-methylbutanol, NADP) (EC 1.1.1.-, 1.1.1.2), encoded by YALI0B21780g. PMID 12210903, 12423374. Reaction included due to bidirectional BLAST with S. cerevisiae gene, added by getModelFromHomology
- 0.640072 prot_Q6CCI5 + 2-methylbutanal + H+ + NADPH → 2-methylbutanol + NADP(+) in the cytoplasm. aldehyde dehydrogenase (2-methylbutanol, NADP) (EC 1.1.1.-, 1.1.1.2), encoded by YALI0C09119g. PMID 12210903, 12423374. Reaction included due to bidirectional BLAST with S. cerevisiae gene, added by getModelFromHomology
- 0.651488 prot_Q6CC16 + 2-methylbutanal + H+ + NADPH → 2-methylbutanol + NADP(+) in the cytoplasm. aldehyde dehydrogenase (2-methylbutanol, NADP) (EC 1.1.1.-, 1.1.1.2), encoded by YALI0C13508g. PMID 12210903, 12423374. Reaction included due to bidirectional BLAST with S. cerevisiae gene, added by getModelFromHomology
- 0.639569 prot_Q6CAC3 + 2-methylbutanal + H+ + NADPH → 2-methylbutanol + NADP(+) in the cytoplasm. aldehyde dehydrogenase (2-methylbutanol, NADP) (EC 1.1.1.-, 1.1.1.2), encoded by YALI0D04092g. PMID 12210903, 12423374. Reaction included due to bidirectional BLAST with S. cerevisiae gene, added by getModelFromHomology
- 3.7028 prot_Q6C5G1 + 2-methylbutanal + H+ + NADPH → 2-methylbutanol + NADP(+) in the cytoplasm. aldehyde dehydrogenase (2-methylbutanol, NADP) (EC 1.1.1.-, 1.1.1.2), encoded by YALI0E18348g. PMID 12210903, 12423374. Reaction included due to bidirectional BLAST with S. cerevisiae gene, added by getModelFromHomology
- 0.0372024 prot_Q6C2L0 + 2-methylbutanal + H+ + NADPH → 2-methylbutanol + NADP(+) in the cytoplasm. aldehyde dehydrogenase (2-methylbutanol, NADP) (EC 1.1.1.-, 1.1.1.2), encoded by YALI0F06974g. PMID 12210903, 12423374. Reaction included due to bidirectional BLAST with S. cerevisiae gene, added by getModelFromHomology
- 6.75742 prot_Q6C177 + 2-methylbutanal + H+ + NADPH → 2-methylbutanol + NADP(+) in the cytoplasm. aldehyde dehydrogenase (2-methylbutanol, NADP) (EC 1.1.1.-, 1.1.1.2), encoded by YALI0F18590g. PMID 12210903, 12423374. Reaction included due to bidirectional BLAST with S. cerevisiae gene, added by getModelFromHomology
- 0.0841787 prot_Q6C9L5 + (S)-3-methyl-2-oxopentanoate + H+ → 2-methylbutanal + carbon dioxide in the cytoplasm. 3-methyl-2-oxopentanoate decarboxylase (EC 4.1.1.-, 4.1.1.1, 4.1.1.43, 4.1.1.74), encoded by YALI0D10131g. PMID 12902239.
- 0.0841787 prot_Q6C9L5 + 4-methyl-2-oxopentanoate + H+ → 3-methylbutanal + carbon dioxide in the cytoplasm. 4-methyl-2-oxopentanoate decarboxylase (EC 4.1.1.-), encoded by YALI0D10131g. PMID 12902239. Reaction included due to bidirectional BLAST with S. cerevisiae gene, added by getModelFromHomology
- 0.00624241 prot_Q6CGX5 + 3-methylbutanal + H+ + NADH → isoamylol + NAD in the cytoplasm. aldehyde dehydrogenase (isoamyl alcohol, NAD) (EC 1.1.1.-, 1.1.1.1, 1.1.1.284), encoded by YALI0A15147g. PMID 12702265. Reaction included due to orthology with S. cerevisiae gene, added by getModelFromHomology
- 0.00625338 prot_Q6CGT5 + 3-methylbutanal + H+ + NADH → isoamylol + NAD in the cytoplasm. aldehyde dehydrogenase (isoamyl alcohol, NAD) (EC 1.1.1.-, 1.1.1.1, 1.1.1.284), encoded by YALI0A16379g. PMID 12702265. Reaction included due to orthology with S. cerevisiae gene, added by getModelFromHomology
- 0.00626569 prot_Q6C7T0 + 3-methylbutanal + H+ + NADH → isoamylol + NAD in the cytoplasm. aldehyde dehydrogenase (isoamyl alcohol, NAD) (EC 1.1.1.-, 1.1.1.1, 1.1.1.284), encoded by YALI0D25630g. PMID 12702265. Reaction included due to orthology with S. cerevisiae gene, added by getModelFromHomology
- 0.00633759 prot_Q6C6P0 + 3-methylbutanal + H+ + NADH → isoamylol + NAD in the cytoplasm. aldehyde dehydrogenase (isoamyl alcohol, NAD) (EC 1.1.1.-, 1.1.1.1, 1.1.1.284), encoded by YALI0E07766g. PMID 12702265. Reaction included due to orthology with S. cerevisiae gene, added by getModelFromHomology
- 0.00629725 prot_F2Z678 + 3-methylbutanal + H+ + NADH → isoamylol + NAD in the cytoplasm. aldehyde dehydrogenase (isoamyl alcohol, NAD) (EC 1.1.1.-, 1.1.1.1, 1.1.1.284), encoded by YALI0E17787g. PMID 12702265. Reaction included due to orthology with S. cerevisiae gene, added by getModelFromHomology
- 0.32533 prot_Q6C297 + 3-methylbutanal + H+ + NADH → isoamylol + NAD in the cytoplasm. aldehyde dehydrogenase (isoamyl alcohol, NAD) (EC 1.1.1.-, 1.1.1.1, 1.1.1.284), encoded by YALI0F09603g. PMID 12702265. Reaction included due to orthology with S. cerevisiae gene, added by getModelFromHomology
- 0.00213856 prot_Q6C2Q5 [cytoplasm] + acetate [nucleus] + ATP [nucleus] + coenzyme A [nucleus] → acetyl-CoA [nucleus] + AMP [nucleus] + diphosphate [nucleus]. acetyl-CoA synthetase nuclear (EC 6.2.1.1), encoded by YALI0F05962g. PMID 16857587. Reaction included due to bidirectional BLAST with S. cerevisiae gene, added by getModelFromHomology
- 0.00293571 prot_Q6CGX5 [cytoplasm] + acetaldehyde [mitochondrion] + H+ [mitochondrion] + NADH [mitochondrion] → ethanol [mitochondrion] + NAD [mitochondrion]. mitochondrial alcohol dehydrogenase (EC 1.1.1.1), encoded by YALI0A15147g. PMID 12499363. Reaction included due to orthology with S. cerevisiae gene, added by getModelFromHomology
- 0.00294087 prot_Q6CGT5 [cytoplasm] + acetaldehyde [mitochondrion] + H+ [mitochondrion] + NADH [mitochondrion] → ethanol [mitochondrion] + NAD [mitochondrion]. mitochondrial alcohol dehydrogenase (EC 1.1.1.1), encoded by YALI0A16379g. PMID 12499363. Reaction included due to orthology with S. cerevisiae gene, added by getModelFromHomology
- 0.00294667 prot_Q6C7T0 [cytoplasm] + acetaldehyde [mitochondrion] + H+ [mitochondrion] + NADH [mitochondrion] → ethanol [mitochondrion] + NAD [mitochondrion]. mitochondrial alcohol dehydrogenase (EC 1.1.1.1), encoded by YALI0D25630g. PMID 12499363. Reaction included due to orthology with S. cerevisiae gene, added by getModelFromHomology
- 0.00298048 prot_Q6C6P0 [cytoplasm] + acetaldehyde [mitochondrion] + H+ [mitochondrion] + NADH [mitochondrion] → ethanol [mitochondrion] + NAD [mitochondrion]. mitochondrial alcohol dehydrogenase (EC 1.1.1.1), encoded by YALI0E07766g. PMID 12499363. Reaction included due to orthology with S. cerevisiae gene, added by getModelFromHomology
- 0.00296151 prot_F2Z678 [cytoplasm] + acetaldehyde [mitochondrion] + H+ [mitochondrion] + NADH [mitochondrion] → ethanol [mitochondrion] + NAD [mitochondrion]. mitochondrial alcohol dehydrogenase (EC 1.1.1.1), encoded by YALI0E17787g. PMID 12499363. Reaction included due to orthology with S. cerevisiae gene, added by getModelFromHomology
- 0.00624241 prot_Q6CGX5 [cytoplasm] + 2-methylbutanal [mitochondrion] + H+ [mitochondrion] + NADH [mitochondrion] → 2-methylbutanol [mitochondrion] + NAD [mitochondrion]. aldehyde dehydrogenase (2-methylbutanol, NAD) (EC 1.1.1.1), encoded by YALI0A15147g. PMID 12499363. Reaction included due to orthology with S. cerevisiae gene, added by getModelFromHomology
- 0.00625338 prot_Q6CGT5 [cytoplasm] + 2-methylbutanal [mitochondrion] + H+ [mitochondrion] + NADH [mitochondrion] → 2-methylbutanol [mitochondrion] + NAD [mitochondrion]. aldehyde dehydrogenase (2-methylbutanol, NAD) (EC 1.1.1.1), encoded by YALI0A16379g. PMID 12499363. Reaction included due to orthology with S. cerevisiae gene, added by getModelFromHomology
- 0.00626569 prot_Q6C7T0 [cytoplasm] + 2-methylbutanal [mitochondrion] + H+ [mitochondrion] + NADH [mitochondrion] → 2-methylbutanol [mitochondrion] + NAD [mitochondrion]. aldehyde dehydrogenase (2-methylbutanol, NAD) (EC 1.1.1.1), encoded by YALI0D25630g. PMID 12499363. Reaction included due to orthology with S. cerevisiae gene, added by getModelFromHomology
- 0.00633759 prot_Q6C6P0 [cytoplasm] + 2-methylbutanal [mitochondrion] + H+ [mitochondrion] + NADH [mitochondrion] → 2-methylbutanol [mitochondrion] + NAD [mitochondrion]. aldehyde dehydrogenase (2-methylbutanol, NAD) (EC 1.1.1.1), encoded by YALI0E07766g. PMID 12499363. Reaction included due to orthology with S. cerevisiae gene, added by getModelFromHomology
- 0.00629725 prot_F2Z678 [cytoplasm] + 2-methylbutanal [mitochondrion] + H+ [mitochondrion] + NADH [mitochondrion] → 2-methylbutanol [mitochondrion] + NAD [mitochondrion]. aldehyde dehydrogenase (2-methylbutanol, NAD) (EC 1.1.1.1), encoded by YALI0E17787g. PMID 12499363. Reaction included due to orthology with S. cerevisiae gene, added by getModelFromHomology
- 0.00624241 prot_Q6CGX5 + H+ + NADH + phenylacetaldehyde → 2-phenylethanol + NAD in the cytoplasm. aldehyde dehydrogenase (2-phenylethanol, NAD) (EC 1.1.1.-, 1.1.1.1, 1.1.1.284), encoded by YALI0A15147g. PMID 12702265. Reaction included due to orthology with S. cerevisiae gene, added by getModelFromHomology
- 0.00625338 prot_Q6CGT5 + H+ + NADH + phenylacetaldehyde → 2-phenylethanol + NAD in the cytoplasm. aldehyde dehydrogenase (2-phenylethanol, NAD) (EC 1.1.1.-, 1.1.1.1, 1.1.1.284), encoded by YALI0A16379g. PMID 12702265. Reaction included due to orthology with S. cerevisiae gene, added by getModelFromHomology
- 0.00626569 prot_Q6C7T0 + H+ + NADH + phenylacetaldehyde → 2-phenylethanol + NAD in the cytoplasm. aldehyde dehydrogenase (2-phenylethanol, NAD) (EC 1.1.1.-, 1.1.1.1, 1.1.1.284), encoded by YALI0D25630g. PMID 12702265. Reaction included due to orthology with S. cerevisiae gene, added by getModelFromHomology
- 0.00633759 prot_Q6C6P0 + H+ + NADH + phenylacetaldehyde → 2-phenylethanol + NAD in the cytoplasm. aldehyde dehydrogenase (2-phenylethanol, NAD) (EC 1.1.1.-, 1.1.1.1, 1.1.1.284), encoded by YALI0E07766g. PMID 12702265. Reaction included due to orthology with S. cerevisiae gene, added by getModelFromHomology
- 0.00629725 prot_F2Z678 + H+ + NADH + phenylacetaldehyde → 2-phenylethanol + NAD in the cytoplasm. aldehyde dehydrogenase (2-phenylethanol, NAD) (EC 1.1.1.-, 1.1.1.1, 1.1.1.284), encoded by YALI0E17787g. PMID 12702265. Reaction included due to orthology with S. cerevisiae gene, added by getModelFromHomology
- 0.32533 prot_Q6C297 + H+ + NADH + phenylacetaldehyde → 2-phenylethanol + NAD in the cytoplasm. aldehyde dehydrogenase (2-phenylethanol, NAD) (EC 1.1.1.-, 1.1.1.1, 1.1.1.284), encoded by YALI0F09603g. PMID 12702265. Reaction included due to orthology with S. cerevisiae gene, added by getModelFromHomology
- 0.00624241 prot_Q6CGX5 [cytoplasm] + H+ [mitochondrion] + NADH [mitochondrion] + phenylacetaldehyde [mitochondrion] → 2-phenylethanol [mitochondrion] + NAD [mitochondrion]. aldehyde dehydrogenase (2-phenylethanol, NAD) (EC 1.1.1.1), encoded by YALI0A15147g. PMID 12499363. Reaction included due to orthology with S. cerevisiae gene, added by getModelFromHomology
- 0.00625338 prot_Q6CGT5 [cytoplasm] + H+ [mitochondrion] + NADH [mitochondrion] + phenylacetaldehyde [mitochondrion] → 2-phenylethanol [mitochondrion] + NAD [mitochondrion]. aldehyde dehydrogenase (2-phenylethanol, NAD) (EC 1.1.1.1), encoded by YALI0A16379g. PMID 12499363. Reaction included due to orthology with S. cerevisiae gene, added by getModelFromHomology
- 0.00626569 prot_Q6C7T0 [cytoplasm] + H+ [mitochondrion] + NADH [mitochondrion] + phenylacetaldehyde [mitochondrion] → 2-phenylethanol [mitochondrion] + NAD [mitochondrion]. aldehyde dehydrogenase (2-phenylethanol, NAD) (EC 1.1.1.1), encoded by YALI0D25630g. PMID 12499363. Reaction included due to orthology with S. cerevisiae gene, added by getModelFromHomology
- 0.00633759 prot_Q6C6P0 [cytoplasm] + H+ [mitochondrion] + NADH [mitochondrion] + phenylacetaldehyde [mitochondrion] → 2-phenylethanol [mitochondrion] + NAD [mitochondrion]. aldehyde dehydrogenase (2-phenylethanol, NAD) (EC 1.1.1.1), encoded by YALI0E07766g. PMID 12499363. Reaction included due to orthology with S. cerevisiae gene, added by getModelFromHomology
- 0.00629725 prot_F2Z678 [cytoplasm] + H+ [mitochondrion] + NADH [mitochondrion] + phenylacetaldehyde [mitochondrion] → 2-phenylethanol [mitochondrion] + NAD [mitochondrion]. aldehyde dehydrogenase (2-phenylethanol, NAD) (EC 1.1.1.1), encoded by YALI0E17787g. PMID 12499363. Reaction included due to orthology with S. cerevisiae gene, added by getModelFromHomology
- 0.0616875 prot_Q6CD79 + 3-aminopropanal + H2O + NAD → beta-alanine + 2 H+ + NADH in the cytoplasm. aldehyde dehydrogenase (3-aminopropanal, NAD) (EC 1.2.1.3), encoded by YALI0C03025g. PMID 12586697. Reaction included due to bidirectional BLAST with S. cerevisiae gene, added by getModelFromHomology
- 0.0615799 prot_Q6C9V7 + 3-aminopropanal + H2O + NAD → beta-alanine + 2 H+ + NADH in the cytoplasm. aldehyde dehydrogenase (3-aminopropanal, NAD) (EC 1.2.1.3), encoded by YALI0D07942g. PMID 12586697. Reaction included due to bidirectional BLAST with S. cerevisiae gene, added by getModelFromHomology
- 0.0654201 prot_Q6C7J6 + 3-aminopropanal + H2O + NAD → beta-alanine + 2 H+ + NADH in the cytoplasm. aldehyde dehydrogenase (3-aminopropanal, NAD) (EC 1.2.1.3), encoded by YALI0E00264g. PMID 12586697. Reaction included due to bidirectional BLAST with S. cerevisiae gene, added by getModelFromHomology
- 0.0649028 prot_Q6C2W9 + 3-aminopropanal + H2O + NAD → beta-alanine + 2 H+ + NADH in the cytoplasm. aldehyde dehydrogenase (3-aminopropanal, NAD) (EC 1.2.1.3), encoded by YALI0F04444g. PMID 12586697. Reaction included due to bidirectional BLAST with S. cerevisiae gene, added by getModelFromHomology
- 0.0616875 prot_Q6CD79 [cytoplasm] + acetaldehyde [mitochondrion] + H2O [mitochondrion] + NAD [mitochondrion] → acetate [mitochondrion] + 2 H+ [mitochondrion] + NADH [mitochondrion]. aldehyde dehydrogenase (acetylaldehyde, NAD) (EC 1.2.1.5), encoded by YALI0C03025g. PMID 15256563. Reaction included due to orthology with S. cerevisiae gene, added by getModelFromHomology
- 0.00213856 prot_Q6C2Q5 [cytoplasm] + acetate [mitochondrion] + ATP [mitochondrion] + coenzyme A [mitochondrion] → acetyl-CoA [mitochondrion] + AMP [mitochondrion] + diphosphate [mitochondrion]. acetyl-CoA synthetase (EC 6.2.1.1), encoded by YALI0F05962g. Reaction included due to bidirectional BLAST with S. cerevisiae gene, added by getModelFromHomology
- 0.0615799 prot_Q6C9V7 [cytoplasm] + acetaldehyde [mitochondrion] + H2O [mitochondrion] + NAD [mitochondrion] → acetate [mitochondrion] + 2 H+ [mitochondrion] + NADH [mitochondrion]. aldehyde dehydrogenase (acetylaldehyde, NAD) (EC 1.2.1.5), encoded by YALI0D07942g. PMID 15256563. Reaction included due to orthology with S. cerevisiae gene, added by getModelFromHomology
- 0.0654201 prot_Q6C7J6 [cytoplasm] + acetaldehyde [mitochondrion] + H2O [mitochondrion] + NAD [mitochondrion] → acetate [mitochondrion] + 2 H+ [mitochondrion] + NADH [mitochondrion]. aldehyde dehydrogenase (acetylaldehyde, NAD) (EC 1.2.1.5), encoded by YALI0E00264g. PMID 15256563. Reaction included due to orthology with S. cerevisiae gene, added by getModelFromHomology
- 0.0649028 prot_Q6C2W9 [cytoplasm] + acetaldehyde [mitochondrion] + H2O [mitochondrion] + NAD [mitochondrion] → acetate [mitochondrion] + 2 H+ [mitochondrion] + NADH [mitochondrion]. aldehyde dehydrogenase (acetylaldehyde, NAD) (EC 1.2.1.5), encoded by YALI0F04444g. PMID 15256563. Reaction included due to orthology with S. cerevisiae gene, added by getModelFromHomology
- 0.0616875 prot_Q6CD79 [cytoplasm] + acetaldehyde [mitochondrion] + H2O [mitochondrion] + NADP(+) [mitochondrion] → acetate [mitochondrion] + 2 H+ [mitochondrion] + NADPH [mitochondrion]. aldehyde dehydrogenase (acetylaldehyde, NADP) (EC 1.2.1.5), encoded by YALI0C03025g. PMID 15256563. Reaction included due to orthology with S. cerevisiae gene, added by getModelFromHomology
- 0.0615799 prot_Q6C9V7 [cytoplasm] + acetaldehyde [mitochondrion] + H2O [mitochondrion] + NADP(+) [mitochondrion] → acetate [mitochondrion] + 2 H+ [mitochondrion] + NADPH [mitochondrion]. aldehyde dehydrogenase (acetylaldehyde, NADP) (EC 1.2.1.5), encoded by YALI0D07942g. PMID 15256563. Reaction included due to orthology with S. cerevisiae gene, added by getModelFromHomology
- 0.0654201 prot_Q6C7J6 [cytoplasm] + acetaldehyde [mitochondrion] + H2O [mitochondrion] + NADP(+) [mitochondrion] → acetate [mitochondrion] + 2 H+ [mitochondrion] + NADPH [mitochondrion]. aldehyde dehydrogenase (acetylaldehyde, NADP) (EC 1.2.1.5), encoded by YALI0E00264g. PMID 15256563. Reaction included due to orthology with S. cerevisiae gene, added by getModelFromHomology
- 0.0649028 prot_Q6C2W9 [cytoplasm] + acetaldehyde [mitochondrion] + H2O [mitochondrion] + NADP(+) [mitochondrion] → acetate [mitochondrion] + 2 H+ [mitochondrion] + NADPH [mitochondrion]. aldehyde dehydrogenase (acetylaldehyde, NADP) (EC 1.2.1.5), encoded by YALI0F04444g. PMID 15256563. Reaction included due to orthology with S. cerevisiae gene, added by getModelFromHomology
- 0.0616875 prot_Q6CD79 [cytoplasm] + H2O [mitochondrion] + indol-3-ylacetaldehyde [mitochondrion] + NAD [mitochondrion] → 2 H+ [mitochondrion] + indole-3-acetate [mitochondrion] + NADH [mitochondrion]. aldehyde dehydrogenase (indole-3-acetaldehyde, NAD) (EC 1.2.1.5), encoded by YALI0C03025g. Reaction included due to orthology with S. cerevisiae gene, added by getModelFromHomology
- 0.0615799 prot_Q6C9V7 [cytoplasm] + H2O [mitochondrion] + indol-3-ylacetaldehyde [mitochondrion] + NAD [mitochondrion] → 2 H+ [mitochondrion] + indole-3-acetate [mitochondrion] + NADH [mitochondrion]. aldehyde dehydrogenase (indole-3-acetaldehyde, NAD) (EC 1.2.1.5), encoded by YALI0D07942g. Reaction included due to orthology with S. cerevisiae gene, added by getModelFromHomology
- 0.0654201 prot_Q6C7J6 [cytoplasm] + H2O [mitochondrion] + indol-3-ylacetaldehyde [mitochondrion] + NAD [mitochondrion] → 2 H+ [mitochondrion] + indole-3-acetate [mitochondrion] + NADH [mitochondrion]. aldehyde dehydrogenase (indole-3-acetaldehyde, NAD) (EC 1.2.1.5), encoded by YALI0E00264g. Reaction included due to orthology with S. cerevisiae gene, added by getModelFromHomology
- 0.0649028 prot_Q6C2W9 [cytoplasm] + H2O [mitochondrion] + indol-3-ylacetaldehyde [mitochondrion] + NAD [mitochondrion] → 2 H+ [mitochondrion] + indole-3-acetate [mitochondrion] + NADH [mitochondrion]. aldehyde dehydrogenase (indole-3-acetaldehyde, NAD) (EC 1.2.1.5), encoded by YALI0F04444g. Reaction included due to orthology with S. cerevisiae gene, added by getModelFromHomology
- 0.0616875 prot_Q6CD79 [cytoplasm] + H2O [mitochondrion] + indol-3-ylacetaldehyde [mitochondrion] + NADP(+) [mitochondrion] → 2 H+ [mitochondrion] + indole-3-acetate [mitochondrion] + NADPH [mitochondrion]. aldehyde dehydrogenase (indole-3-acetaldehyde, NADP) (EC 1.2.1.5), encoded by YALI0C03025g. PMID 9675847. Reaction included due to orthology with S. cerevisiae gene, added by getModelFromHomology
- 0.0615799 prot_Q6C9V7 [cytoplasm] + H2O [mitochondrion] + indol-3-ylacetaldehyde [mitochondrion] + NADP(+) [mitochondrion] → 2 H+ [mitochondrion] + indole-3-acetate [mitochondrion] + NADPH [mitochondrion]. aldehyde dehydrogenase (indole-3-acetaldehyde, NADP) (EC 1.2.1.5), encoded by YALI0D07942g. PMID 9675847. Reaction included due to orthology with S. cerevisiae gene, added by getModelFromHomology
- 0.0654201 prot_Q6C7J6 [cytoplasm] + H2O [mitochondrion] + indol-3-ylacetaldehyde [mitochondrion] + NADP(+) [mitochondrion] → 2 H+ [mitochondrion] + indole-3-acetate [mitochondrion] + NADPH [mitochondrion]. aldehyde dehydrogenase (indole-3-acetaldehyde, NADP) (EC 1.2.1.5), encoded by YALI0E00264g. PMID 9675847. Reaction included due to orthology with S. cerevisiae gene, added by getModelFromHomology
- 0.0649028 prot_Q6C2W9 [cytoplasm] + H2O [mitochondrion] + indol-3-ylacetaldehyde [mitochondrion] + NADP(+) [mitochondrion] → 2 H+ [mitochondrion] + indole-3-acetate [mitochondrion] + NADPH [mitochondrion]. aldehyde dehydrogenase (indole-3-acetaldehyde, NADP) (EC 1.2.1.5), encoded by YALI0F04444g. PMID 9675847. Reaction included due to orthology with S. cerevisiae gene, added by getModelFromHomology
- 0.00624241 prot_Q6CGX5 [cytoplasm] + 3-methylbutanal [mitochondrion] + H+ [mitochondrion] + NADH [mitochondrion] → isoamylol [mitochondrion] + NAD [mitochondrion]. aldehyde dehydrogenase (isoamyl alcohol, NAD) (EC 1.1.1.1), encoded by YALI0A15147g. PMID 12499363. Reaction included due to orthology with S. cerevisiae gene, added by getModelFromHomology
- 0.00625338 prot_Q6CGT5 [cytoplasm] + 3-methylbutanal [mitochondrion] + H+ [mitochondrion] + NADH [mitochondrion] → isoamylol [mitochondrion] + NAD [mitochondrion]. aldehyde dehydrogenase (isoamyl alcohol, NAD) (EC 1.1.1.1), encoded by YALI0A16379g. PMID 12499363. Reaction included due to orthology with S. cerevisiae gene, added by getModelFromHomology
- 0.00626569 prot_Q6C7T0 [cytoplasm] + 3-methylbutanal [mitochondrion] + H+ [mitochondrion] + NADH [mitochondrion] → isoamylol [mitochondrion] + NAD [mitochondrion]. aldehyde dehydrogenase (isoamyl alcohol, NAD) (EC 1.1.1.1), encoded by YALI0D25630g. PMID 12499363. Reaction included due to orthology with S. cerevisiae gene, added by getModelFromHomology
- 0.00633759 prot_Q6C6P0 [cytoplasm] + 3-methylbutanal [mitochondrion] + H+ [mitochondrion] + NADH [mitochondrion] → isoamylol [mitochondrion] + NAD [mitochondrion]. aldehyde dehydrogenase (isoamyl alcohol, NAD) (EC 1.1.1.1), encoded by YALI0E07766g. PMID 12499363. Reaction included due to orthology with S. cerevisiae gene, added by getModelFromHomology
- 0.00629725 prot_F2Z678 [cytoplasm] + 3-methylbutanal [mitochondrion] + H+ [mitochondrion] + NADH [mitochondrion] → isoamylol [mitochondrion] + NAD [mitochondrion]. aldehyde dehydrogenase (isoamyl alcohol, NAD) (EC 1.1.1.1), encoded by YALI0E17787g. PMID 12499363. Reaction included due to orthology with S. cerevisiae gene, added by getModelFromHomology
- 0.00624241 prot_Q6CGX5 [cytoplasm] + H+ [mitochondrion] + isobutyraldehyde [mitochondrion] + NADH [mitochondrion] → isobutanol [mitochondrion] + NAD [mitochondrion]. aldehyde dehydrogenase (isobutyl alcohol, NAD) (EC 1.1.1.1), encoded by YALI0A15147g. PMID 12499363. Reaction included due to orthology with S. cerevisiae gene, added by getModelFromHomology
- 0.00625338 prot_Q6CGT5 [cytoplasm] + H+ [mitochondrion] + isobutyraldehyde [mitochondrion] + NADH [mitochondrion] → isobutanol [mitochondrion] + NAD [mitochondrion]. aldehyde dehydrogenase (isobutyl alcohol, NAD) (EC 1.1.1.1), encoded by YALI0A16379g. PMID 12499363. Reaction included due to orthology with S. cerevisiae gene, added by getModelFromHomology
- 0.00626569 prot_Q6C7T0 [cytoplasm] + H+ [mitochondrion] + isobutyraldehyde [mitochondrion] + NADH [mitochondrion] → isobutanol [mitochondrion] + NAD [mitochondrion]. aldehyde dehydrogenase (isobutyl alcohol, NAD) (EC 1.1.1.1), encoded by YALI0D25630g. PMID 12499363. Reaction included due to orthology with S. cerevisiae gene, added by getModelFromHomology